Cardiolipin Biosynthesis CL(13:0/20:0/i-21:0/24:0) (PW197575)

Organism: Homo sapiens
Category: Metabolic

Summary:
Cardiolipin (CL) is an important component of the inner mitochondrial membrane where it constitutes about 20% of the total lipid composition. It is essential for the optimal function of numerous enzymes that are involved in mitochondrial energy metabolism (Wikipedia). Cardiolipin biosynthesis occurs mainly in the mitochondria, but there also exists an alternative synthesis route for CDP-diacylglycerol that takes place in the endoplasmic reticulum. This second route may supplement this pathway. All membrane-localized enzymes are coloured dark green in the image. First, dihydroxyacetone phosphate (or glycerone phosphate) from glycolysis is used by the cytosolic enzyme glycerol-3-phosphate dehydrogenase [NAD(+)] to synthesize sn-glycerol 3-phosphate. Second, the mitochondrial outer membrane enzyme glycerol-3-phosphate acyltransferase esterifies an acyl-group to the sn-1 position of sn-glycerol 3-phosphate to form 1-acyl-sn-glycerol 3-phosphate (lysophosphatidic acid or LPA). Third, the enzyme 1-acyl-sn-glycerol-3-phosphate acyltransferase converts LPA into phosphatidic acid (PA or 1,2-diacyl-sn-glycerol 3-phosphate) by esterifying an acyl-group to the sn-2 position of the glycerol backbone. PA is then transferred to the inner mitochondrial membrane to continue cardiolipin synthesis. Fourth, magnesium-dependent phosphatidate cytidylyltransferase catalyzes the conversion of PA into CDP-diacylglycerol. Fifth, CDP-diacylglycerol--glycerol-3-phosphate 3-phosphatidyltransferase synthesizes phosphatidylglycerophosphate (PGP). Sixth, phosphatidylglycerophosphatase and protein-tyrosine phosphatase dephosphorylates PGP to form phosphatidylglycerol (PG). Last, cardiolipin synthase catalyzes the synthesis of cardiolipin by transferring a phosphatidyl group from a second CDP-diacylglycerol to PG. It requires a divalent metal cation cofactor.

References:
PMID 16678169, PMID 21173190, PMID 22409430, PMID 18238778, PMID 16460752